Glyoxylate and dicarboxylate metabolism in Dickeya dadantii (strain Ech586)
Subsystem of Path2Models BMID000000141667, a genome-scale metabolic model of Dickeya dadantii (strain Ech586). It holds 28 reactions and 68 genes.
The model assigns no subsystems; reactions are grouped by the KEGG pathway of their KEGG reaction, so a group may be only a fragment of its pathway. Arrows are two-way because the pipeline did not curate directions.

- H2O + cis-aconitate(3-) <-> isocitrate(3-) in the intracellular. isocitrate hydro-lyase (cis-aconitate-forming) (EC 4.2.1.3), encoded by Dd586_1681 or Dd586_3503.
- isocitrate(3-) <-> succinate(2-) + glyoxylate in the intracellular. isocitrate glyoxylate-lyase (succinate-forming) (EC 4.1.3.1), encoded by Dd586_3693.
- H2O + acetyl-CoA(4-) + glyoxylate <-> H(+) + CoA + (S)-malate in the intracellular. acetyl-CoA:glyoxylate C-acetyltransferase (thioester-hydrolysing, carboxymethyl-forming) (EC 2.3.3.9, 4.1.3.2), encoded by Dd586_3694 or MetaCyc_GHDW_3777_MONOMER.
- H(+) + NADH(2-) + oxaloacetate <-> NAD(+) + (S)-malate in the intracellular. (S)-malate:NAD+ oxidoreductase (EC 1.1.1.299, 1.1.1.37, 1.1.1.38), encoded by Dd586_0581.
- formate + NAD(+) <-> NADH(2-) + CO(2) in the intracellular. Formate:NAD+ oxidoreductase (EC 1.2.1.2), encoded by Dd586_2556 or Dd586_2557 or Dd586_2558 or Dd586_2628 or Dd586_2716 or Dd586_2717 or Dd586_2718 or MetaCyc_GHDW_1743_MONOMER or MetaCyc_GHDW_2607_MONOMER or MetaCyc_GHDW_2608_MONOMER or MetaCyc_GHDW_2609_MONOMER or MetaCyc_GHDW_2679_MONOMER or MetaCyc_GHDW_2768_MONOMER or MetaCyc_GHDW_2769_MONOMER or MetaCyc_GHDW_2770_MONOMER.
- glycine + (6S)-5,6,7,8-tetrahydrofolate + NAD(+) <-> NADH(2-) + CO(2) + NH4(+) + (6R)-5,10-methylenetetrahydrofolate in the intracellular. glycine synthase (EC 1.4.4.2, 1.8.1.4, 2.1.2.10), encoded by Dd586_0628 or Dd586_0627 or MetaCyc_GHDW_651_MONOMER.
- H(+) + CO(2) + ferrocytochrome b1 <-> formate + ferricytochrome b1 in the intracellular. Formate:ferricytochrome-b1 oxidoreductase (EC 1.2.2.1), encoded by MetaCyc_GHDW_2607_MONOMER or MetaCyc_GHDW_2608_MONOMER or MetaCyc_GHDW_2609_MONOMER or MetaCyc_GHDW_2679_MONOMER or MetaCyc_GHDW_2768_MONOMER or MetaCyc_GHDW_2769_MONOMER or MetaCyc_GHDW_2770_MONOMER.
- H2O + 10-formyltetrahydrofolate(2-) <-> H(+) + formate + (6S)-5,6,7,8-tetrahydrofolate in the intracellular. 10-Formyltetrahydrofolate amidohydrolase (EC 3.5.1.10), encoded by Dd586_2151 or MetaCyc_GHDW_2197_MONOMER.
- formate + L-glutamate <-> N-formyl-L-glutamate(2-) + H2O in the intracellular. N-Formyl-L-glutamate amidohydrolase (EC 3.5.1.68), encoded by MetaCyc_GHDW_3017_MONOMER.
- (6R)-5,10-methylenetetrahydrofolate + H2O + glycine <-> L-serine + (6S)-5,6,7,8-tetrahydrofolate in the intracellular. 5,10-Methylenetetrahydrofolate:glycine hydroxymethyltransferase (EC 2.1.2.1), encoded by Dd586_3081 or Dd586_0627 or MetaCyc_GHDW_3137_MONOMER.
- L-serine + glyoxylate <-> glycine + 3-hydroxypyruvate in the intracellular. L-Serine:glyoxylate aminotransferase (EC 2.6.1.45), encoded by Dd586_3081.
- 3-hydroxypyruvate <-> 2-hydroxy-3-oxopropanoate in the intracellular. hydroxypyruvate aldose-ketose-isomerase (EC 5.3.1.22), encoded by Dd586_4020 or MetaCyc_GHDW_4118_MONOMER.
- H(+) + NADH(2-) + 2-hydroxy-3-oxopropanoate <-> D-glycerate + NAD(+) in the intracellular. (R)-Glycerate:NAD+ oxidoreductase (EC 1.1.1.-, 1.1.1.60), encoded by Dd586_3332.
- H(+) + 3-phospho-D-glycerate + ADP <-> D-glycerate + ATP in the intracellular. ATP:(R)-glycerate 3-phosphotransferase (EC 2.7.1.31), encoded by Dd586_3331 or MetaCyc_GHDW_3411_MONOMER.
- H(+) + 2-hydroxy-3-oxopropanoate + NADPH <-> D-glycerate + NADP(+) in the intracellular. (R)-Glycerate:NADP+ oxidoreductase (EC 1.1.1.60), encoded by Dd586_3332 or MetaCyc_GHDW_3412_MONOMER.
- H(+) + NADH(2-) + glycolaldehyde <-> ethylene glycol + NAD(+) in the intracellular. 1,2-Ethanediol:NAD+ oxidoreductase (EC 1.1.1.77), encoded by Dd586_0626 or MetaCyc_GHDW_650_MONOMER.
- H(+) + NADH(2-) + 2-hydroxy-3-oxosuccinate(2-) <-> (2R,3S)-tartrate + NAD(+) in the intracellular. meso-tartrate:NAD+ oxidoreductase (EC 1.1.1.93, 1.3.1.7), encoded by Dd586_0850.
- H(+) + NADH(2-) + 2-hydroxy-3-oxosuccinate(2-) <-> NAD(+) + L-tartrate in the intracellular. R06180 (EC 1.1.1.93), encoded by Dd586_0850.
- H2O + glycolaldehyde + NAD(+) <-> 2 H(+) + NADH(2-) + glycolate in the intracellular. glycolaldehyde:NAD+ oxidoreductase (EC 1.2.1.21), encoded by MetaCyc_GHDW_1896_MONOMER.
- H2O + 2-phosphonatoglycolate(3-) <-> glycolate + phosphate in the intracellular. 2-Phosphoglycolate phosphohydrolase (EC 3.1.3.18), encoded by Dd586_0083 or Dd586_3796 or MetaCyc_GHDW_3883_MONOMER.
- H2O + oxaloacetate <-> L-tartrate in the intracellular. (R,R)-tartrate hydro-lyase (oxaloacetate-forming) (EC 4.2.1.32, 4.2.1.81), encoded by Dd586_4030 or Dd586_4031 or MetaCyc_GHDW_4128_MONOMER or MetaCyc_GHDW_4129_MONOMER.
- H(+) + L-glutamine zwitterion + ADP + phosphate <-> NH4(+) + ATP + L-glutamate in the intracellular. L-Glutamate:ammonia ligase (ADP-forming) (EC 6.3.1.2), encoded by Dd586_4124 or MetaCyc_GHDW_4223_MONOMER.
- 2 H(+) + 2 reduced ferredoxin + 2-oxoglutarate + L-glutamine zwitterion <-> 2 oxidized ferredoxin + 2 L-glutamate in the intracellular. L-glutamate:ferredoxin oxidoreductase (transaminating) (EC 1.4.7.1), encoded by MetaCyc_GHDW_322_MONOMER or MetaCyc_GHDW_4298_MONOMER or MetaCyc_GHDW_323_MONOMER.
- pyruvate + glyoxylate <-> 4-hydroxy-2-oxoglutarate(2-) in the intracellular. 4-hydroxy-2-oxoglutarate glyoxylate-lyase (pyruvate-forming) (EC 4.1.1.3, 4.1.2.14, 4.1.3.16), encoded by Dd586_2186 or MetaCyc_GHDW_2233_MONOMER.
- H2O + cis-aconitate(3-) <-> citrate in the intracellular. citrate hydro-lyase (cis-aconitate-forming) (EC 4.2.1.3, 4.2.1.4), encoded by Dd586_1681 or Dd586_3503 or MetaCyc_GHDW_1727_MONOMER or MetaCyc_GHDW_2610_MONOMER or MetaCyc_GHDW_3583_MONOMER.
- H2O + acetyl-CoA(4-) + oxaloacetate <-> H(+) + CoA + citrate in the intracellular. acetyl-CoA:oxaloacetate C-acetyltransferase (thioester-hydrolysing) (EC 2.3.3.1, 2.3.3.3, 4.1.3.7), encoded by Dd586_1182 or Dd586_2259 or Dd586_2260 or Dd586_2261 or Dd586_2561 or Dd586_2562 or Dd586_2563 or MetaCyc_GHDW_1218_MONOMER.
- 2 H(+) + 3-phospho-D-glycerate + 2-phosphonatoglycolate(3-) <-> D-ribulose 1,5-bisphosphate(4-) + dioxygen in the intracellular. D-Ribulose 1,5-bisphosphate oxygenase (EC 4.1.1.-, 4.1.1.39), encoded by Dd586_0177.
- 2 H2O + dioxygen <-> 2 hydrogen peroxide in the intracellular. hydrogen-peroxide:hydrogen-peroxide oxidoreductase (EC 1.11.1.21, 1.11.1.6), encoded by Dd586_3193 or MetaCyc_GHDW_1382_MONOMER or MetaCyc_GHDW_3265_MONOMER.

Genes: Dd586_1681, Dd586_3503, MetaCyc_GHDW_1727_MONOMER, MetaCyc_GHDW_2610_MONOMER, MetaCyc_GHDW_3583_MONOMER, Dd586_1182, Dd586_2259, Dd586_2260, Dd586_2261, Dd586_2561, Dd586_2562, Dd586_2563, MetaCyc_GHDW_1218_MONOMER, Dd586_0581, Dd586_4124, MetaCyc_GHDW_4223_MONOMER, Dd586_3331, MetaCyc_GHDW_3411_MONOMER, Dd586_3081, Dd586_0627, MetaCyc_GHDW_3137_MONOMER, Dd586_3694, MetaCyc_GHDW_3777_MONOMER, Dd586_4020, MetaCyc_GHDW_4118_MONOMER, Dd586_2186, MetaCyc_GHDW_2233_MONOMER, Dd586_3693, Dd586_2151, MetaCyc_GHDW_2197_MONOMER, Dd586_2556, Dd586_2557, Dd586_2558, Dd586_2628, Dd586_2716, Dd586_2717, Dd586_2718, MetaCyc_GHDW_1743_MONOMER, MetaCyc_GHDW_2607_MONOMER, MetaCyc_GHDW_2608_MONOMER, MetaCyc_GHDW_2609_MONOMER, MetaCyc_GHDW_2679_MONOMER, MetaCyc_GHDW_2768_MONOMER, MetaCyc_GHDW_2769_MONOMER, MetaCyc_GHDW_2770_MONOMER, Dd586_0626, MetaCyc_GHDW_650_MONOMER, Dd586_3332, MetaCyc_GHDW_3412_MONOMER, Dd586_0850, Dd586_4030, Dd586_4031, MetaCyc_GHDW_4128_MONOMER, MetaCyc_GHDW_4129_MONOMER, Dd586_0083, Dd586_3796, MetaCyc_GHDW_3883_MONOMER, Dd586_0628, MetaCyc_GHDW_651_MONOMER, Dd586_3193, MetaCyc_GHDW_1382_MONOMER, MetaCyc_GHDW_3265_MONOMER, Dd586_0177, MetaCyc_GHDW_3017_MONOMER, MetaCyc_GHDW_322_MONOMER, MetaCyc_GHDW_4298_MONOMER, MetaCyc_GHDW_323_MONOMER, MetaCyc_GHDW_1896_MONOMER